D-Arginine and D-ornithine metabolism in Staphylococcus aureus subsp. aureus 6850
Subsystem of 1392476.3 (emmamglass/PATHGENN), a genome-scale metabolic model of Staphylococcus aureus subsp. aureus 6850. It holds 3 reactions and 2 genes.
The model file names no subsystems; reactions are grouped by the subsystem or pathway that their identifiers have in BiGG, VMH, KEGG or MetaCyc, so a group may be only a fragment of its pathway.
The model names genes by KEGG entries, such as saue:RSAU_002022. These are probably homologs, not this organism's own genes.

1. Ornithine Racemase, EC 5.1.1.10, 5.1.1.12, 5.1.1.9
   Ornithine <-> D-Ornithine  (cytosol)
   Genes: saue:RSAU_002022

2. D-Ornithine:2-oxoglutarate aminotransferase, EC 2.6.1.21
   D-Ornithine + 2-Oxo acid <-> 2-Oxo-5-aminovalerate + D-Amino acid  (cytosol)
   Genes: sac:SACOL1800

3. D-Arginine:2-oxoglutarate aminotransferase, EC 2.6.1.21
   D-Arginine + 2-Oxo acid <-> 2-Oxo-5-guanidinopentanoate + D-Amino acid  (cytosol)
   Genes: sac:SACOL1800